One subsystem of filtered-Reactions.tbl (DriesClose/Validation-PaRMMoSaHN), a genome-scale metabolic model of an organism or community that the file does not name: 7 reactions and 5 genes.

- H2O + L-Cysteine => H+ + Pyruvate + NH3 + H2S in the cytosol. L-Cysteine hydrogen-sulfide-lyase (deaminating; pyruvate-forming) (EC 4.4.1.1, 4.2.1.15), encoded by BCPNCO_00570 or BCPNCO_02180 or BCPNCO_02185 or BCPNCO_04915 or BCPNCO_14250.
- H2O + L-Cystine <=> Pyruvate + NH3 + Thiocysteine in the cytosol. L-Cystine L-Cysteine-lyase (deaminating) (EC 4.4.1.1, 4.2.1.15), encoded by BCPNCO_00570 or BCPNCO_02180 or BCPNCO_02185 or BCPNCO_04915 or BCPNCO_14250.
- H2O + Cystathionine => Pyruvate + NH3 + Homocysteine in the cytosol. Cystathionine L-homocysteine-lyase (deaminating) (EC 4.4.1.13, 4.4.1.6, 4.4.1.8), encoded by BCPNCO_00570 or BCPNCO_02185 or BCPNCO_04915 or BCPNCO_14250.
- H2O + Selenocystathionine => Pyruvate + NH3 + Selenohomocysteine in the cytosol. Selenocystathionine L-homocysteine-lyase (deaminating) (EC 4.4.1.13, 4.4.1.6, 4.4.1.8), encoded by BCPNCO_00570 or BCPNCO_02185 or BCPNCO_04915 or BCPNCO_14250.
- H2O + H+ + S-Alkyl-L-cysteine => Pyruvate + NH3 + Alkyl thiol in the cytosol. S-Alkyl-L-cysteine alkylthiol-lyase (deaminating) (EC 4.4.1.13, 4.4.1.6, 4.4.1.8), encoded by BCPNCO_00570 or BCPNCO_02185 or BCPNCO_04915 or BCPNCO_14250.
- H2O + H+ + S-Aryl-L-cysteine => Pyruvate + NH3 + RSH in the cytosol. RS-CH2-CH(NH3+)COO- thiol-lyase (deaminating) (EC 4.4.1.13, 4.4.1.6, 4.4.1.8), encoded by BCPNCO_00570 or BCPNCO_02185 or BCPNCO_04915 or BCPNCO_14250.
- H2O + (2R)-2-azaniumyl-4-{[(2R)-2-azaniumyl-2-carboxylatoethyl]sulfanyl}butanoate => Pyruvate + NH3 + Homocysteine in the cytosol. L-cystathionine L-homocysteine-lyase (deaminating; pyruvate-forming) (EC 4.4.1.13, 4.4.1.6, 4.4.1.8), encoded by BCPNCO_00570 or BCPNCO_02185 or BCPNCO_04915 or BCPNCO_14250.

Genes: BCPNCO_00570, BCPNCO_02180, BCPNCO_02185, BCPNCO_04915, BCPNCO_14250

Subsystem: felinine and 3-methyl-3-sulfanylbutan-1-ol biosynthesis